One subsystem of AGORA2 Streptococcus pneumoniae GA19690, a genome-scale metabolic model of Streptococcus pneumoniae GA19690, version 2.01: 11 reactions and 10 genes.

1. adenylsuccinate lyase, EC 4.3.2.2
   N6-(1,2-Dicarboxyethyl)-AMP ⇌ AMP + Fumarate  (cytosol)
   Genes: SPAR59_RS03345

2. adenylosuccinate lyase, EC 4.3.2.2
   (S)-2-[5-Amino-1-(5-phospho-D-ribosyl)imidazole-4-carboxamido]succinate ⇌ 5-Amino-1-(5-Phospho-D-ribosyl)imidazole-4-carboxamide + Fumarate  (cytosol)
   Genes: SPAR59_RS03345

3. Phosphoribosylaminoimidazolecarboxamide Formyltransferase, EC 2.1.2.3
   10-Formyltetrahydrofolate + 5-Amino-1-(5-Phospho-D-ribosyl)imidazole-4-carboxamide ⇌ 5-Formamido-1-(5-phospho-D-ribosyl)imidazole-4-carboxamide + 5,6,7,8-Tetrahydrofolate  (cytosol)
   Genes: 760800.3.35_12.peg

4. IMP Cyclohydrolase, EC 2.1.2.3, 3.5.4.10
   H2O + IMP ⇌ 5-Formamido-1-(5-phospho-D-ribosyl)imidazole-4-carboxamide  (cytosol)
   Genes: 760800.3.35_12.peg

5. Glutamine Phosphoribosyldiphosphate Amidotransferase, EC 2.4.2.14
   L-glutamine + H2O + 5-Phospho-alpha-D-ribose 1-diphosphate → L-glutamate + Diphosphate + 5-Phospho-beta-D-ribosylamine  (cytosol)
   Genes: 760800.3.31.peg

6. phosphoribosylglycinamide synthetase, EC 6.3.4.13
   ATP + Glycine + 5-Phospho-beta-D-ribosylamine → ADP + N1-(5-Phospho-D-ribosyl)glycinamide + H+ + phosphate  (cytosol)
   Genes: 760800.3.36.peg

7. phosphoribosylglycinamide formyltransferase, irreversible, EC 2.1.2.2
   10-Formyltetrahydrofolate + N1-(5-Phospho-D-ribosyl)glycinamide → N2-Formyl-N1-(5-phospho-D-ribosyl)glycinamide + H+ + 5,6,7,8-Tetrahydrofolate  (cytosol)
   Genes: 760800.3.33_3.peg

8. Phosphoribosylformylglycinamidine Synthase, EC 6.3.5.3
   ATP + N2-Formyl-N1-(5-phospho-D-ribosyl)glycinamide + L-glutamine + H2O → ADP + 2-(Formamido)-N1-(5-phospho-D-ribosyl)acetamidine + L-glutamate + H+ + phosphate  (cytosol)
   Genes: 760800.3.30_5_6.peg or 760800.3.30_5_6.peg

9. phosphoribosylaminoimidazole synthase, EC 6.3.3.1
   ATP + 2-(Formamido)-N1-(5-phospho-D-ribosyl)acetamidine → ADP + 5-amino-1-(5-phospho-D-ribosyl)imidazole + 2 H+ + phosphate  (cytosol)
   Genes: 760800.3.32_8.peg

10. Phosphoribosylaminoimidazole carboxylase, EC 4.1.1.21
   5-amino-1-(5-phospho-D-ribosyl)imidazole + ATP + Bicarbonate → 5-amino-1-(5-phospho-D-ribosyl)imidazole-4-carboxylate + ADP + H+ + phosphate  (cytosol)
   Genes: 760800.3.38_22.peg or 760800.3.39_9.peg

11. phosphoribosylaminoimidazolesuccinocarboxamide synthase, EC 6.3.2.6
   5-amino-1-(5-phospho-D-ribosyl)imidazole-4-carboxylate + L-aspartate + ATP → (S)-2-[5-Amino-1-(5-phospho-D-ribosyl)imidazole-4-carboxamido]succinate + ADP + H+ + phosphate  (cytosol)
   Genes: 760800.3.29_10.peg

Genes: SPAR59_RS03345, 760800.3.35_12.peg, 760800.3.38_22.peg, 760800.3.39_9.peg, 760800.3.33_3.peg, 760800.3.31.peg, 760800.3.36.peg, 760800.3.32_8.peg, 760800.3.29_10.peg, 760800.3.30_5_6.peg

Subsystem: Purine synthesis